Aminosugar metabolism in Staphylococcus capitis CR0101
Subsystem of AGORA2 Staphylococcus capitis CR0101, a genome-scale metabolic model of Staphylococcus capitis CR0101, version 2.01. It holds 11 reactions and 11 genes.

1. Phosphoacetylglucosamine Mutase (ACGAMPM), EC 5.4.2.3
   N-acetyl-D-glucosamine 6-phosphate(2-) <=> N-Acetyl-D-glucosamine 1-phosphate  (cytosol)
   Genes: g.209242.CDS.2218
   MetaNetX MNXR95250

2. UDP-N-Acetylglucosamine Diphosphorylase (UAGDP), EC 2.7.7.23
   N-Acetyl-D-glucosamine 1-phosphate + H+ + UTP => Diphosphate + UDP-N-acetyl-alpha-D-glucosamine(2-)  (cytosol)
   Genes: (g.209242.CDS.1979 and g.209242.CDS.1979) or g.209242.CDS.2385
   MetaNetX MNXR105033

3. UDP-N-acetylglucosamine 2-epimerase (UAG2E), EC 5.1.3.14
   UDP-N-acetyl-alpha-D-glucosamine(2-) <=> UDP-N-acetyl-D-mannosamine  (cytosol)
   Genes: g.209242.CDS.2100
   MetaNetX MNXR55976

4. beta-1,4-N-acetylmannosaminyltransferase (UACMAMAT), EC 2.4.1.187
   UDP-N-acetyl-D-mannosamine + Undecaprenyl diphospho N-acetyl-glucosamine <=> N-Acetyl-beta-D-mannosaminyl-1,4-N-acetyl-D- glucosaminyldiphosphoundecaprenol + H+ + UDP  (cytosol)
   Genes: g.209242.CDS.1741
   MetaNetX MNXR71097

5. UDP-N-acetyl-D-glucosamine 2-epimerase (Hydrolysis) (UAG2EMA), EC 3.2.1.183, 5.1.3.14, 5.1.3.7
   H2O + UDP-N-acetyl-alpha-D-glucosamine(2-) <=> N-acetyl-D-mannosamine + H+ + UDP  (cytosol)
   Genes: g.209242.CDS.2100
   KEGG R00414; MetaNetX MNXR105025

6. UDP-N-Acetylglucosamine 4-Epimerase (UAG4E), EC 5.1.3.7
   UDP-N-acetyl-alpha-D-glucosamine(2-) <=> UDP-N-acetyl-D-galactosamine(2-)  (cytosol)
   MetaNetX MNXR55978

7. UDP-N-acetylglucosamine 1-carboxyvinyltransferase (EC 2.5.1.7) (UAGCVT_r)
   Phosphoenolpyruvate + UDP-N-acetyl-alpha-D-glucosamine(2-) <=> phosphate + UDP-N-acetyl-3-O-(1-carboxyvinyl)-D-glucosamine  (cytosol)
   Genes: g.209242.CDS.2015 or g.209242.CDS.2353
   MetaNetX MNXR55980

8. N-Acetylglucosamine-6-Phosphate Deacetylase (AGDC), EC 3.5.1.25
   N-acetyl-D-glucosamine 6-phosphate(2-) + H2O => Acetate + D-Glucosamine 6-phosphate  (cytosol)
   Genes: g.209242.CDS.1306
   Rhea 22939; KEGG R02059; MetaNetX MNXR95528

9. Glucosamine-6-Phosphate Deaminase (G6PDA), EC 3.5.99.6
   D-Glucosamine 6-phosphate + H2O => D-Fructose 6-phosphate + Ammonium  (cytosol)
   Genes: g.209242.CDS.1297
   Rhea 12175; KEGG R00765; MetaNetX MNXR99905

10. Glutamine-Fructose-6-Phosphate Transaminase (GF6PTA), EC 2.6.1.16
   D-Fructose 6-phosphate + L-glutamine => D-Glucosamine 6-phosphate + L-glutamate  (cytosol)
   Genes: g.209242.CDS.2337
   MetaNetX MNXR100107

11. CDPglucose 4,6-hydro-lyase (CDPGHL), EC 4.2.1.45
   CDPglucose => CDP-4-dehydro-6-deoxy-D-glucose + H2O  (cytosol)
   Genes: g.209242.CDS.2367
   MetaNetX MNXR15051